Cardiolipin Biosynthesis CL(i-12:0/17:0/18:2(9Z,11Z)/a-25:0) (SMP0224667)

Organism: Homo sapiens
Category: Metabolite Pathway / Metabolic

Description
Cardiolipin (CL) is an important component of the inner mitochondrial membrane where it constitutes about 20% of the total lipid composition. It is essential for the optimal function of numerous enzymes that are involved in mitochondrial energy metabolism (Wikipedia). Cardiolipin biosynthesis occurs mainly in the mitochondria, but there also exists an alternative synthesis route for CDP-diacylglycerol that takes place in the endoplasmic reticulum. This second route may supplement this pathway. All membrane-localized enzymes are coloured dark green in the image. First, dihydroxyacetone phosphate (or glycerone phosphate) from glycolysis is used by the cytosolic enzyme glycerol-3-phosphate dehydrogenase [NAD(+)] to synthesize sn-glycerol 3-phosphate. Second, the mitochondrial outer membrane enzyme glycerol-3-phosphate acyltransferase esterifies an acyl-group to the sn-1 position of sn-glycerol 3-phosphate to form 1-acyl-sn-glycerol 3-phosphate (lysophosphatidic acid or LPA). Third, the enzyme 1-acyl-sn-glycerol-3-phosphate acyltransferase converts LPA into phosphatidic acid (PA or 1,2-diacyl-sn-glycerol 3-phosphate) by esterifying an acyl-group to the sn-2 position of the glycerol backbone. PA is then transferred to the inner mitochondrial membrane to continue cardiolipin synthesis. Fourth, magnesium-dependent phosphatidate cytidylyltransferase catalyzes the conversion of PA into CDP-diacylglycerol. Fifth, CDP-diacylglycerol--glycerol-3-phosphate 3-phosphatidyltransferase synthesizes phosphatidylglycerophosphate (PGP). Sixth, phosphatidylglycerophosphatase and protein-tyrosine phosphatase dephosphorylates PGP to form phosphatidylglycerol (PG). Last, cardiolipin synthase catalyzes the synthesis of cardiolipin by transferring a phosphatidyl group from a second CDP-diacylglycerol to PG. It requires a divalent metal cation cofactor.

Reactions among these elements
1. Dihydroxyacetone phosphate + NADH => Glycerol 3-phosphate + NAD; catalysed by Glycerol-3-phosphate dehydrogenase [NAD(+)], cytoplasmic (GPD1)
2. Isododecanoyl-CoA + Glycerol 3-phosphate => Coenzyme A + LysoPA(i-12:0/0:0); catalysed by Glycerol-3-phosphate acyltransferase (GPAM)

Proteins
Glycerol-3-phosphate dehydrogenase [NAD(+)], cytoplasmic (GPD1, P21695); 1-Acyl-sn-glycerol-3-phosphate acyltransferase epsilon (AGPAT5, Q9NUQ2); Phosphatidate cytidylyltransferase 2 (CDS2, O95674); CDP-diacylglycerol--glycerol-3-phosphate 3-phosphatidyltransferase, mitochondrial (PGS1, Q32NB8); Phosphatidylglycerophosphatase and protein-tyrosine phosphatase 1 (PTPMT1, Q8WUK0); Cardiolipin synthase (CRLS1, Q9UJA2); Glycerol-3-phosphate acyltransferase

Genes in the diagram
GPAM

Metabolites
CDP-DG(18:2(9Z,11Z)/a-25:0); Coenzyme A; Cytidine monophosphate; Cytidine triphosphate; Dihydroxyacetone phosphate; Glycerol 3-phosphate; Heptadecanoyl-CoA; Hydrogen Ion; Isododecanoyl-CoA; LysoPA(i-12:0/0:0); NAD; NADH; PG(16:0/16:0); Phosphate; Pyrophosphate; Water

References
PMID 16678169, PMID 21173190, PMID 22409430, PMID 16460752, PMID 24549054, PMID 7772607, PMID 14702039, PMID 17974005